A KEGG organism pathway
Organism: Pseudonocardia sp. HH130630-07 (Prokaryotes > Bacteria > Actinomycetota > Pseudonocardia)
Projected from a reference pathway through KEGG orthologs, so not all of it need apply to this organism.
Only part of this genome's gene assignments is listed here.

Reaction sequence 1 (genes listed for only part of it)
Step 1: D-Glucose 1-phosphate => UDP-glucose. UTP + D-Glucose 1-phosphate <=> Diphosphate + UDP-glucose (R00289, EC 2.7.7.9). Catalysed by UTP--glucose-1-phosphate uridylyltransferase: AFB00_07240.
Step 2: UDP-glucose => Amylose. UDP-glucose + Amylose <=> UDP + Amylose (R00292, EC 2.4.1.11). Catalysed by glycogen synthase: AFB00_04415.
Step 3: From the substrate of step 1: D-Glucose 1-phosphate => ADP-glucose. ATP + D-Glucose 1-phosphate <=> Diphosphate + ADP-glucose (R00948, EC 2.7.7.27). Catalysed by glucose-1-phosphate adenylyltransferase: AFB00_06240.
Step 4: ADP-glucose => Amylose. Reaction R02421.
Step 5: Amylose <=> Starch (R02110, EC 2.4.1.18). Catalysed by 1,4-alpha-glucan branching enzyme: AFB00_04410.

Reaction sequence 2 (genes listed for only part of it)
Step 1: D-Glucose 1-phosphate => ADP-glucose. Reaction R00948 (AFB00_06240), as in step 3 of reaction sequence 1.
Step 2: ADP-glucose => Amylose. Reaction R02421.
Step 3: Amylose => Starch. Reaction R02110 (AFB00_04410), as in step 5 of reaction sequence 1.
Step 4: Starch => Maltodextrin. Starch + n H2O <=> (n+1) Maltodextrin (R11261, EC 3.2.1.68). Catalysed by isoamylase: AFB00_00340, AFB00_04470.
Step 5: Maltodextrin <=> 1-alpha-D-[(1->4)-alpha-D-Glucosyl](n-1)-alpha-D-glucopyranoside (R01824, EC 5.4.99.15). Catalysed by (1->4)-alpha-D-glucan 1-alpha-D-glucosylmutase: AFB00_00345.
Step 6: 1-alpha-D-[(1->4)-alpha-D-Glucosyl](n-1)-alpha-D-glucopyranoside => alpha,alpha-Trehalose. 1-alpha-D-[(1->4)-alpha-D-Glucosyl](n-1)-alpha-D-glucopyranoside + H2O <=> alpha,alpha-Trehalose + Maltodextrin (R11256, EC 3.2.1.141). Catalysed by maltooligosyltrehalose trehalohydrolase: AFB00_00350.

Reaction sequence 3
Step 1: Starch => D-Glucose 1-phosphate. Starch + Orthophosphate <=> Amylose + D-Glucose 1-phosphate (R02111, EC 2.4.1.1). Catalysed by glycogen phosphorylase: AFB00_04480; 4-alpha-glucanotransferase: AFB00_08315.
Step 2: D-Glucose 1-phosphate <=> D-Glucose 6-phosphate (R08639, EC 5.4.2.2). Catalysed by phosphoglucomutase: AFB00_26655.

Further reactions
* D-Glucose 1-phosphate => CDP-glucose. CTP + D-Glucose 1-phosphate <=> Diphosphate + CDP-glucose (R00956, EC 2.7.7.33). Catalysed by glucose-1-phosphate cytidylyltransferase: AFB00_04015, AFB00_07000.
* D-Glucose => D-Glucose 6-phosphate. ATP + D-Glucose <=> ADP + D-Glucose 6-phosphate (R00299, EC 2.7.1.2). Catalysed by glucokinase: AFB00_00905, AFB00_02370, AFB00_18710, AFB00_18725.
* alpha,alpha-Trehalose => D-Glucose + beta-D-Glucose 1-phosphate. alpha,alpha-Trehalose + Orthophosphate <=> D-Glucose + beta-D-Glucose 1-phosphate (R02727, EC 2.4.1.64). Catalysed by alpha,alpha-trehalose phosphorylase: AFB00_26500.
* D-Glucose 6-phosphate <=> D-Fructose 6-phosphate (R00771, EC 5.3.1.9). Catalysed by glucose-6-phosphate isomerase: AFB00_01315, AFB00_24995.
* UDP-glucose + D-Glucose 6-phosphate => alpha,alpha'-Trehalose 6-phosphate. UDP-glucose + alpha-D-Glucose 6-phosphate <=> UDP + alpha,alpha'-Trehalose 6-phosphate (R02737, EC 2.4.1.15). Catalysed by trehalose 6-phosphate synthase: AFB00_13220.
* alpha,alpha'-Trehalose 6-phosphate => alpha,alpha-Trehalose. alpha,alpha'-Trehalose 6-phosphate + H2O <=> alpha,alpha-Trehalose + Orthophosphate (R02778, EC 3.1.3.12). Catalysed by trehalose 6-phosphate phosphatase: AFB00_13215.
* D-Glucose 1-phosphate + ADP-glucose => alpha-Maltose 1-phosphate. ADP-glucose + D-Glucose 1-phosphate <=> ADP + alpha-Maltose 1-phosphate (R11530, EC 2.4.1.342). Catalysed by alpha-maltose-1-phosphate synthase: AFB00_06245.
* alpha-Maltose 1-phosphate => Amylose. alpha-Maltose 1-phosphate + Amylose(n) <=> Orthophosphate + Amylose(n+2) (R09994, EC 2.4.99.16). Catalysed by starch synthase (maltosyl-transferring): AFB00_04485.
* Cellobiose => D-Glucose. Cellobiose + H2O <=> 2 D-Glucose (R00306, EC 3.2.1.21). Catalysed by beta-glucosidase: AFB00_02420.
* Cellulose => Cellodextrin. Cellulose + H2O <=> Cellulose + Cellodextrin (R11307, EC 3.2.1.4). Catalysed by endoglucanase: AFB00_20745.
* Cellodextrin => Cellobiose + D-Glucose. Cellodextrin + (n-2) H2O <=> (n-2) D-Glucose + Cellobiose (R02887, EC 3.2.1.21). Catalysed by beta-glucosidase: AFB00_02420.
* Cellodextrin <=> Cellobiose (R11308, EC 3.2.1.4). Catalysed by endoglucanase: AFB00_20745.
* Maltose => D-Glucose. Maltose + H2O <=> 2 D-Glucose (R00028, EC 3.2.1.20). Catalysed by alpha-glucosidase: AFB00_17940.
* Maltose => D-Glucose + Amylose. Amylose + n D-Glucose <=> n Maltose (R05196, EC 2.4.1.25). Catalysed by 4-alpha-glucanotransferase: AFB00_08315.
* Maltose => alpha-Maltose 1-phosphate. ATP + Maltose <=> ADP + alpha-Maltose 1-phosphate (R09945, EC 2.7.1.175). Catalysed by maltokinase: AFB00_04505.
* Sucrose => D-Glucose + D-Fructose. Sucrose + H2O <=> D-Fructose + D-Glucose (R00801, EC 3.2.1.20). Catalysed by alpha-glucosidase: AFB00_17940.
* D-Fructose => D-Fructose 6-phosphate. ATP + D-Fructose <=> ADP + D-Fructose 6-phosphate (R00760, EC 2.7.1.4). Catalysed by fructokinase: AFB00_19440.
* beta-D-Glucoside => D-Glucose. beta-D-Glucoside + H2O <=> D-Glucose + ROH (R03527, EC 3.2.1.21). Catalysed by beta-glucosidase: AFB00_02420.

The pathway described above: Starch and sucrose metabolism - Pseudonocardia sp. HH130630-07
KEGG pathway phh00500
Class: Metabolism > Carbohydrate metabolism

Modules complete in this genome
* Glycogen biosynthesis, glucose-1P => glycogen/starch (M00854)
